Biosynthesis of nucleotide sugars - Pseudomonas phenolilytica
KEGG pathway pphn01250
Organism: Pseudomonas phenolilytica (Prokaryotes > Bacteria > other Gammaproteobacteria > Pseudomonas)
Genes are placed on KEGG's reference pathway by orthology. The organism may not use every step.
Class: Pathway map

UDP-MurNAc biosynthesis, Fru-6P => UDP-MurNAc (module M00995, complete in this genome)
(1) D-Fructose 6-phosphate => D-Glucosamine 6-phosphate. L-Glutamine + D-Fructose 6-phosphate <=> L-Glutamate + D-Glucosamine 6-phosphate (R00768, EC 2.6.1.16). Catalysed by glutamine---fructose-6-phosphate transaminase (isomerizing): glmS (HU825_05070).
(2) D-Glucosamine 6-phosphate => alpha-D-Glucosamine 1-phosphate. alpha-D-Glucosamine 1-phosphate <=> D-Glucosamine 6-phosphate (R02060, EC 5.4.2.10). Catalysed by phosphoglucosamine mutase: glmM (HU825_01640).
(3) alpha-D-Glucosamine 1-phosphate => N-Acetyl-alpha-D-glucosamine 1-phosphate. Acetyl-CoA + alpha-D-Glucosamine 1-phosphate <=> CoA + N-Acetyl-alpha-D-glucosamine 1-phosphate (R05332, EC 2.3.1.157). Catalysed by bifunctional UDP-N-acetylglucosamine pyrophosphorylase / glucosamine-1-phosphate N-acetyltransferase: glmU (HU825_05080).
(4) N-Acetyl-alpha-D-glucosamine 1-phosphate => UDP-N-acetyl-alpha-D-glucosamine. UTP + N-Acetyl-alpha-D-glucosamine 1-phosphate <=> Diphosphate + UDP-N-acetyl-alpha-D-glucosamine (R00416, EC 2.7.7.23). Catalysed by bifunctional UDP-N-acetylglucosamine pyrophosphorylase / glucosamine-1-phosphate N-acetyltransferase: glmU.
(5) UDP-N-acetyl-alpha-D-glucosamine => UDP-N-acetyl-3-(1-carboxyvinyl)-D-glucosamine. Phosphoenolpyruvate + UDP-N-acetyl-alpha-D-glucosamine <=> UDP-N-acetyl-3-(1-carboxyvinyl)-D-glucosamine + Orthophosphate (R00660, EC 2.5.1.7). Catalysed by UDP-N-acetylglucosamine 1-carboxyvinyltransferase: murA (HU825_09235).
(6) UDP-N-acetyl-3-(1-carboxyvinyl)-D-glucosamine => UDP-N-acetylmuramate. UDP-N-acetylmuramate + NAD+ <=> UDP-N-acetyl-3-(1-carboxyvinyl)-D-glucosamine + NADH + H+ (R03191, EC 1.3.1.98). Catalysed by UDP-N-acetylmuramate dehydrogenase: murB (HU825_18130). Alternatively: UDP-N-acetylmuramate + NADP+ <=> UDP-N-acetyl-3-(1-carboxyvinyl)-D-glucosamine + NADPH + H+ (R03192, EC 1.3.1.98). Catalysed by UDP-N-acetylmuramate dehydrogenase: murB.

CMP-KDO biosynthesis, ribulose-5P => CMP-KDO (module M00063, complete in this genome)
(1) D-Ribulose 5-phosphate => D-Arabinose 5-phosphate. D-Arabinose 5-phosphate <=> D-Ribulose 5-phosphate (R01530, EC 5.3.1.13). Catalysed by arabinose-5-phosphate isomerase: HU825_09195.
(2) D-Arabinose 5-phosphate => 3-Deoxy-D-manno-octulosonate 8-phosphate. 3-Deoxy-D-manno-octulosonate 8-phosphate + Orthophosphate <=> Phosphoenolpyruvate + D-Arabinose 5-phosphate + H2O (R03254, EC 2.5.1.55). Catalysed by 2-dehydro-3-deoxyphosphooctonate aldolase (KDO 8-P synthase): kdsA (HU825_12540).
(3) 3-Deoxy-D-manno-octulosonate 8-phosphate => 3-Deoxy-D-manno-octulosonate. 3-Deoxy-D-manno-octulosonate 8-phosphate + H2O <=> 3-Deoxy-D-manno-octulosonate + Orthophosphate (R03350, EC 3.1.3.45). Catalysed by 3-deoxy-D-manno-octulosonate 8-phosphate phosphatase (KDO 8-P phosphatase): kdsC (HU825_09190).
(4) 3-Deoxy-D-manno-octulosonate => CMP-3-deoxy-D-manno-octulosonate. CTP + 3-Deoxy-D-manno-octulosonate <=> Diphosphate + CMP-3-deoxy-D-manno-octulosonate (R03351, EC 2.7.7.38). Catalysed by 3-deoxy-manno-octulosonate cytidylyltransferase (CMP-KDO synthetase): kdsB (HU825_18140).

dTDP-L-Rha biosynthesis, Glc-1P => dTDP-L-Rha (module M00793, complete in this genome)
(1) D-Glucose 1-phosphate => dTDP-glucose. dTTP + D-Glucose 1-phosphate <=> Diphosphate + dTDP-glucose (R02328, EC 2.7.7.24). Catalysed by glucose-1-phosphate thymidylyltransferase: rfbA (HU825_04335).
(2) dTDP-glucose => dTDP-4-oxo-6-deoxy-D-glucose. dTDP-glucose <=> dTDP-4-oxo-6-deoxy-D-glucose + H2O (R06513, EC 4.2.1.46). Catalysed by dTDP-glucose 4,6-dehydratase: rfbB (HU825_04330).
(3) dTDP-4-oxo-6-deoxy-D-glucose <=> dTDP-4-dehydro-beta-L-rhamnose (R06514, EC 5.1.3.13). Catalysed by dTDP-4-dehydrorhamnose 3,5-epimerase: rfbC (HU825_04340).
(4) dTDP-4-dehydro-beta-L-rhamnose => dTDP-L-rhamnose. dTDP-L-rhamnose + NADP+ <=> dTDP-4-dehydro-beta-L-rhamnose + NADPH + H+ (R02777, EC 1.1.1.133). Catalysed by dTDP-4-dehydrorhamnose reductase: rfbD (HU825_01490), rfbD (HU825_04345), HU825_07975.

UDP-MurNAc biosynthesis, anhMurNAc => UDP-MurNAc (module M00996, complete in this genome)
(1) 1,6-Anhydro-N-acetyl-beta-muramate => N-Acetylmuramic acid 6-phosphate. ATP + 1,6-Anhydro-N-acetyl-beta-muramate + H2O <=> ADP + N-Acetylmuramic acid 6-phosphate (R12755, EC 2.7.1.170). Catalysed by anhydro-N-acetylmuramic acid kinase: HU825_07675.
(2) N-Acetylmuramic acid 6-phosphate => N-Acetylmuramate. N-Acetylmuramic acid 6-phosphate + H2O <=> N-Acetylmuramate + Orthophosphate (R11785, EC 3.1.3.105). Catalysed by N-acetyl-D-muramate 6-phosphate phosphatase: mupP (HU825_12695).
(3) N-Acetylmuramate => N-Acetylmuramic acid alpha-1-phosphate. N-Acetylmuramate + ATP <=> N-Acetylmuramic acid alpha-1-phosphate + ADP (R11024, EC 2.7.1.221). Catalysed by N-acetylmuramate 1-kinase: HU825_07540.
(4) N-Acetylmuramic acid alpha-1-phosphate => UDP-N-acetylmuramate. N-Acetylmuramic acid alpha-1-phosphate + UTP <=> UDP-N-acetylmuramate + Diphosphate (R11025, EC 2.7.7.99). Catalysed by N-acetyl-alpha-D-muramate 1-phosphate uridylyltransferase: HU825_07545.

UDP-Glc biosynthesis, Glc => UDP-Glc (module M00549, complete in this genome)
(1) alpha-D-Glucose => alpha-D-Glucose 6-phosphate. ATP + alpha-D-Glucose <=> ADP + alpha-D-Glucose 6-phosphate (R01786, EC 2.7.1.2). Catalysed by glucokinase: HU825_01915, HU825_17010.
(2) alpha-D-Glucose 6-phosphate => D-Glucose 1-phosphate. D-Glucose 1-phosphate <=> alpha-D-Glucose 6-phosphate (R00959, EC 5.4.2.2). Catalysed by phosphoglucomutase: HU825_04935; phosphomannomutase / phosphoglucomutase: HU825_06980.
(3) D-Glucose 1-phosphate => UDP-glucose. UTP + D-Glucose 1-phosphate <=> Diphosphate + UDP-glucose (R00289, EC 2.7.7.9). Catalysed by UTP--glucose-1-phosphate uridylyltransferase: galU (HU825_14285).

UDP-QuiNAc biosynthesis, UDP-GlcNAc => UDP-QuiNAc (module M01009, complete in this genome)
(1) UDP-N-acetyl-alpha-D-glucosamine => UDP-2-acetamido-4-dehydro-2,6-dideoxyglucose. UDP-N-acetyl-alpha-D-glucosamine <=> UDP-2-acetamido-4-dehydro-2,6-dideoxyglucose + H2O (R10266, EC 4.2.1.135). Catalysed by UDP-N-acetylglucosamine 4,6-dehydratase: HU825_12220.
(2) UDP-2-acetamido-4-dehydro-2,6-dideoxyglucose => UDP-2-acetamido-2,6-dideoxy-alpha-D-glucose. UDP-2-acetamido-4-dehydro-2,6-dideoxyglucose + NADPH + H+ <=> UDP-2-acetamido-2,6-dideoxy-alpha-D-glucose + NADP+ (R12556, EC 1.1.1.426). Catalysed by UDP-N-acetyl-alpha-D-quinovosamine dehydrogenase: HU825_12210. Alternatively: UDP-2-acetamido-4-dehydro-2,6-dideoxyglucose + NADH + H+ <=> UDP-2-acetamido-2,6-dideoxy-alpha-D-glucose + NAD+ (R12760, EC 1.1.1.426). Catalysed by UDP-N-acetyl-alpha-D-quinovosamine dehydrogenase: HU825_12210.

GDP-Man biosynthesis, Fru-6P => GDP-Man (module M01000, complete in this genome)
(1) D-Fructose 6-phosphate <=> D-Mannose 6-phosphate. D-Mannose 6-phosphate <=> D-Fructose 6-phosphate (R00772, EC 5.3.1.8). Catalysed by mannose-1-phosphate guanylyltransferase / mannose-6-phosphate isomerase: HU825_09820.
(2) D-Mannose 6-phosphate <=> D-Mannose 1-phosphate (R01818, EC 5.4.2.8). Catalysed by phosphomannomutase / phosphoglucomutase: HU825_06980.
(3) D-Mannose 1-phosphate => GDP-mannose. GTP + D-Mannose 1-phosphate <=> Diphosphate + GDP-mannose (R00885, EC 2.7.7.13). Catalysed by mannose-1-phosphate guanylyltransferase: HU825_12200; mannose-1-phosphate guanylyltransferase / mannose-6-phosphate isomerase: HU825_09820.

GDP-L-Fuc biosynthesis, GDP-Man => GDP-L-Fuc (module M01016, complete in this genome)
(1) GDP-mannose => GDP-4-dehydro-6-deoxy-D-mannose. GDP-mannose <=> GDP-4-dehydro-6-deoxy-D-mannose + H2O (R00888, EC 4.2.1.47). Catalysed by GDPmannose 4,6-dehydratase: gmd (HU825_12185).
(2) GDP-4-dehydro-6-deoxy-D-mannose => GDP-L-fucose. GDP-L-fucose + NADP+ <=> GDP-4-dehydro-6-deoxy-D-mannose + NADPH + H+ (R05692, EC 1.1.1.271). Catalysed by GDP-L-fucose synthase: HU825_12190.

ADP-LDmanHep biosynthesis, sedoheptulose-7P => ADP-LDmanHep (module M00064, partly present)
(1) Sedoheptulose 7-phosphate <=> D-glycero-beta-D-manno-Heptose 7-phosphate (R05645, EC 5.3.1.28). Catalysed by D-sedoheptulose 7-phosphate isomerase: HU825_09375.
(2) D-glycero-beta-D-manno-Heptose 7-phosphate => D-glycero-beta-D-manno-Heptose 1,7-bisphosphate. ATP + D-glycero-beta-D-manno-Heptose 7-phosphate <=> ADP + D-glycero-beta-D-manno-Heptose 1,7-bisphosphate (R05646, EC 2.7.1.167). Catalysed by D-beta-D-heptose 7-phosphate kinase / D-beta-D-heptose 1-phosphate adenosyltransferase: hldE (HU825_03155).
(3) D-glycero-beta-D-manno-Heptose 1,7-bisphosphate => D-glycero-beta-D-manno-Heptose 1-phosphate. D-glycero-beta-D-manno-Heptose 1,7-bisphosphate + H2O <=> D-glycero-beta-D-manno-Heptose 1-phosphate + Orthophosphate (R05647, EC 3.1.3.82). Catalysed by D-glycero-D-manno-heptose 1,7-bisphosphate phosphatase: gmhB (HU825_05210).
(4) D-glycero-beta-D-manno-Heptose 1-phosphate => ADP-D-glycero-beta-D-manno-heptose. ATP + D-glycero-beta-D-manno-Heptose 1-phosphate <=> Diphosphate + ADP-D-glycero-beta-D-manno-heptose (R05644, EC 2.7.7.70). Catalysed by D-beta-D-heptose 7-phosphate kinase / D-beta-D-heptose 1-phosphate adenosyltransferase: hldE.
(5) ADP-D-glycero-beta-D-manno-heptose => ADP-L-glycero-beta-D-manno-heptose. Reaction R05176. No gene is listed for this step.

GDP-DDmanHep biosynthesis, sedoheptulose-7P => GDP-DDmanHep (module M01028, partly present)
(1) Sedoheptulose 7-phosphate <=> D-glycero-alpha-D-manno-Heptose 7-phosphate (R09769, EC 5.3.1.28). Catalysed by D-sedoheptulose 7-phosphate isomerase: HU825_09375.
(2) D-glycero-alpha-D-manno-Heptose 7-phosphate => D-glycero-alpha-D-manno-Heptose 1,7-bisphosphate. Reaction R09770. No gene is listed for this step.
(3) D-glycero-alpha-D-manno-Heptose 1,7-bisphosphate => D-glycero-alpha-D-manno-Heptose 1-phosphate. D-glycero-alpha-D-manno-Heptose 1,7-bisphosphate + H2O <=> D-glycero-alpha-D-manno-Heptose 1-phosphate + Orthophosphate (R09771, EC 3.1.3.83). Catalysed by D-glycero-D-manno-heptose 1,7-bisphosphate phosphatase: gmhB.
(4) D-glycero-alpha-D-manno-Heptose 1-phosphate => GDP-D-glycero-alpha-D-manno-heptose. Reaction R09772. No gene is listed for this step.

Further reactions
* UDP-N-acetyl-alpha-D-glucosamine => UDP-2-acetamido-2,6-dideoxy-beta-L-arabino-hexos-4-ulose. UDP-N-acetyl-alpha-D-glucosamine <=> UDP-2-acetamido-2,6-dideoxy-beta-L-arabino-hexos-4-ulose + H2O (R09697, EC 4.2.1.115). Catalysed by UDP-N-acetylglucosamine 4,6-dehydratase: pseB (HU825_03185), pseB (HU825_12140).
* CDP-4-dehydro-6-deoxy-D-glucose => CDP-4-dehydro-3,6-dideoxy-D-glucose. CDP-4-dehydro-3,6-dideoxy-D-glucose + NAD+ + H2O <=> CDP-4-dehydro-6-deoxy-D-glucose + NADH + H+ (R03391, EC 1.17.1.1). Catalysed by CDP-4-dehydro-6-deoxyglucose reductase, E3: HU825_07305.
* CDP-4-dehydro-6-deoxy-D-glucose => CDP-4-dehydro-3,6-dideoxy-D-glucose. CDP-4-dehydro-3,6-dideoxy-D-glucose + NADP+ + H2O <=> CDP-4-dehydro-6-deoxy-D-glucose + NADPH + H+ (R03392, EC 1.17.1.1). Catalysed by CDP-4-dehydro-6-deoxyglucose reductase, E3: HU825_07305.
* UDP-glucose <=> UDP-alpha-D-galactose (R00291, EC 5.1.3.2). Catalysed by UDP-glucose 4-epimerase: HU825_07980.
* alpha-D-Glucose 6-phosphate <=> D-Fructose 6-phosphate (R13199, EC 5.3.1.9). Catalysed by glucose-6-phosphate isomerase: pgi (HU825_01560).
* N-Acetyl-D-glucosamine => N-Acetyl-alpha-D-glucosamine 1-phosphate. N-Acetyl-D-glucosamine + ATP <=> N-Acetyl-alpha-D-glucosamine 1-phosphate + ADP (R08968, EC 2.7.1.162, 2.7.1.-). Catalysed by N-acetylmuramate 1-kinase: HU825_07540.

Modules complete in this genome
* CMP-KDO biosynthesis, ribulose-5P => CMP-KDO (M00063)
* UDP-Glc biosynthesis, Glc => UDP-Glc (M00549)
* dTDP-L-Rha biosynthesis, Glc-1P => dTDP-L-Rha (M00793)
* UDP-GlcNAc biosynthesis, prokaryotes, Fru-6P => UDP-GlcNAc (M00909)
* UDP-MurNAc biosynthesis, Fru-6P => UDP-MurNAc (M00995)
* GDP-L-Fuc biosynthesis, GDP-Man => GDP-L-Fuc (M01016)
* UDP-QuiNAc biosynthesis, UDP-GlcNAc => UDP-QuiNAc (M01009)
* UDP-MurNAc biosynthesis, anhMurNAc => UDP-MurNAc (M00996)
* GDP-Man biosynthesis, Fru-6P => GDP-Man (M01000)
